L-aspartate degradation II (aerobic) in an organism or community that the file does not name
Subsystem of BP (cumbof/muODE), a genome-scale metabolic model of an organism or community that the file does not name. It holds 4 reactions and 4 genes.

1. L-Glutamate:ammonia ligase (ADP-forming) (rxn00187_c0), EC 6.3.1.2
   ATP + L-Glutamate + NH3 -> H+ + ADP + Phosphate + L-Glutamine  (cytosol)
   Genes: ABXX02000002_1_134 or ABXX02000003_1_376

2. L-Aspartate ammonia-lyase (rxn00347_c0), EC 3.5.1.38, 3.5.1.2
   L-Aspartate -> NH3 + Fumarate  (cytosol)
   Genes: ABXX02000002_1_136 or ABXX02000004_1_69

3. glutamine synthetase, putative (rxn31278_c0), EC 6.3.1.2
   ATP + NH3 + Undecaprenyl-diphospho-N-acetylmuramoyl-(N-acetylglucosamine)-L-alanyl-D-glutamyl-L-lysyl-D-alanyl-D-alanine -> H+ + ADP + Phosphate + Undecaprenyl-diphospho-N-acetylmuramoyl-(N-acetylglucosamine)-L-alanyl-D-glutaminyl-L-lysyl-D-alanyl-D-alanine  (cytosol)
   Genes: ABXX02000002_1_134 or ABXX02000003_1_376

4. glutamine synthetase, putative (rxn31279_c0), EC 6.3.1.2
   ATP + NH3 + Undecaprenyl-diphospho-N-acetylmuramoyl--N-acetylglucosamine-L-ala-D-glu-meso-2-6-diaminopimeloyl-D-ala-D-ala -> H+ + ADP + Phosphate + Undecaprenyl-diphospho-N-acetylmuramoyl-(N-acetylglucosamine)-L-alanyl-D-glutaminyl-meso-2,6-diaminopimeloyl-D-alanyl-D-alanine  (cytosol)
   Genes: ABXX02000002_1_134 or ABXX02000003_1_376